One subsystem of AGORA2 Escherichia coli DEC12C, a genome-scale metabolic model of Escherichia coli DEC12C, version 2.01: 30 reactions and 28 genes.

1. 3-deoxy-D-manno-octulosonic-acid 8-phosphate synthease, reversible, EC 2.5.1.55
   D-Arabinose 5-phosphate + H2O + Phosphoenolpyruvate <=> 3-Deoxy-D-manno-octulosonate 8-phosphate + phosphate  (cytosol)
   Genes: BC87_RS16830

2. 3-deoxy-manno-octulosonate-8-phosphatase, EC 3.1.3.45
   H2O + 3-Deoxy-D-manno-octulosonate 8-phosphate => 3-Deoxy-D-manno-2-octulosonate + phosphate  (cytosol)
   Genes: BC87_RS05990

3. 3-deoxy-manno-octulosonate cytidylyltransferase, EC 2.7.7.38
   CTP + 3-Deoxy-D-manno-2-octulosonate => CMP-3-deoxy-D-manno-octulosonate + Diphosphate  (cytosol)
   Genes: (BC87_RS18350 or WP_000011600.1) or (BC87_RS15910 or BC87_RS22270 or WP_000922446.1)

4. 3-deoxy-D-manno-octulosonic acid transferase, EC 2.4.99.13
   CMP-3-deoxy-D-manno-octulosonate + KDO-lipid IV(A) <=> CMP + H+ + KDO(2)-lipid IV(A)  (cytosol)

5. Endotoxin Synthesis (lauroyl transferase), EC 2.3.1.-
   Dodecanoyl-ACP (n-C12:0ACP) + KDO(2)-lipid IV(A) => acyl carrier protein + KDO(2)-lipid IV(A) with laurate  (cytosol)
   Genes: BC87_RS10490 or BC87_RS17610 or BC87_RS13610

6. Endotoxin Synthesis (myristoyl transferase), EC 2.3.1.-
   KDO(2)-lipid IV(A) with laurate + Myristoyl-ACP (n-C14:0ACP) => acyl carrier protein + KDO(2)-lipid (A)  (cytosol)
   Genes: WP_001295501.1

7. heptosyltransferase I (LPS core synthesis), EC 2.4.1.-
   ADP-L-glycero-D-manno-heptose + KDO(2)-lipid (A) => ADP + H+ + heptosyl-kdo2-lipidA  (cytosol)
   Genes: BC87_RS03870

8. heptosyltransferase II (LPS core synthesis), EC 2.4.1.-
   ADP-L-glycero-D-manno-heptose + heptosyl-kdo2-lipidA => ADP + H+ + heptosyl-heptosyl-kdo2-lipidA  (cytosol)
   Genes: BC87_RS03875

9. LPS heptose kinase I (LPS core synthesis), EC 2.7.1.166
   ATP + heptosyl-heptosyl-kdo2-lipidA => ADP + H+ + phospho-heptosyl-heptosyl-kdo2-lipidA  (cytosol)
   Genes: BC87_RS03850

10. heptosyltransferase III (LPS core synthesis), EC 2.4.1.-
   ADP-L-glycero-D-manno-heptose + phospho-heptosyl-heptosyl-kdo2-lipidA => ADP + H+ + heptosyl-phospho-heptosyl-heptosyl-kdo2-lipidA  (cytosol)

11. LPS heptose kinase II (LPS core synthesis), EC 2.7.1.167
   ATP + heptosyl-phospho-heptosyl-heptosyl-kdo2-lipidA => ADP + H+ + phospho-heptosyl-phospho-heptosyl-heptosyl-kdo2-lipidA  (cytosol)
   Genes: BC87_RS0128575

12. 3-deoxy-D-manno-octulosonic acid transferase III (LPS core biosynthesis), EC 2.4.99.12
   CMP-3-deoxy-D-manno-octulosonate + phospho-heptosyl-phospho-heptosyl-heptosyl-kdo2-lipidA => CMP + H+ + kdo-phospho-heptosyl-phospho-heptosyl-heptosyl-kdo2-lipidA  (cytosol)

13. rhamnosyltransferase I (LPS core biosynthesis), EC 2.4.1.-
   dTDP-L-rhamnose + kdo-phospho-heptosyl-phospho-heptosyl-heptosyl-kdo2-lipidA => dTDP + H+ + inner core oligosaccharide lipid A (E coli)  (cytosol)

14. glucosyltransferase I (LPS core synthesis), EC 2.4.1.-
   inner core oligosaccharide lipid A (E coli) + UDPglucose => glucosyl-inner core oligosaccharide lipid A + H+ + UDP  (cytosol)
   Genes: BC87_RS03845

15. galactosyltransferase I (LPS core synthesis), EC 2.4.1.-
   glucosyl-inner core oligosaccharide lipid A + UDPglucose => galactosyl-glucosyl-inner core oligosaccharide lipid A + H+ + UDP  (cytosol)

16. glucosyltransferase II (LPS core synthesis), EC 2.4.1.-
   galactosyl-glucosyl-inner core oligosaccharide lipid A + UDPglucose => glucosyl-galactosyl-glucosyl-inner core oligosaccharide lipid A + H+ + UDP  (cytosol)
   Genes: BC87_RS03855

17. glucosyltransferase III (LPS core synthesis), EC 2.4.1.-
   glucosyl-galactosyl-glucosyl-inner core oligosaccharide lipid A + UDPglucose => glucosyl-glucosyl-galactosyl-glucosyl-inner core oligosaccharide lipid A + H+ + UDP  (cytosol)

18. heptosyltransferase IV (LPS core synthesis), EC 2.4.1.56
   ADP-L-glycero-D-manno-heptose + glucosyl-glucosyl-galactosyl-glucosyl-inner core oligosaccharide lipid A => ADP + core oligosaccharide lipid A + H+  (cytosol)
   Genes: BC87_RS03860

19. 3-deoxy-D-manno-octulosonic acid transferase, EC 2.4.99.12
   CMP-3-deoxy-D-manno-octulosonate + 2,3,23-Tetrakis(beta-hydroxymyristoyl)-D-glucosaminyl-1,6-beta-D-glucosamine 1,4-bisphosphate => CMP + H+ + KDO-lipid IV(A)  (cytosol)

20. sedoheptulose 7-phosphate isomerase (reversible), EC 5.3.1.-
   Sedoheptulose 7-phosphate <=> D-Glycero-D-manno-heptose 7-phosphate  (cytosol)

21. D-glycero-D-manno-heptose 7-phosphate kinase, EC 2.7.1.167, 2.7.7.70
   ATP + D-Glycero-D-manno-heptose 7-phosphate => ADP + D-Glycero-D-manno-heptose 1,7-bisphosphate + H+  (cytosol)

22. D-glycero-D-manno-heptose 1,7-bisphosphate phosphatase, EC 3.1.3.82, 3.1.3.83
   D-Glycero-D-manno-heptose 1,7-bisphosphate + H2O => D-Glycero-D-manno-heptose 1-phosphate + phosphate  (cytosol)

23. D-glycero-D-manno-hepose 1-phosphate adenyltransferase, EC 2.7.1.167, 2.7.7.70
   ATP + D-Glycero-D-manno-heptose 1-phosphate + H+ => ADP-D-glycero-D-manno-heptose + Diphosphate  (cytosol)

24. ADP-D-glycero-D-manno-heptose epimerase, EC 5.1.3.20
   ADP-D-glycero-D-manno-heptose => ADP-L-glycero-D-manno-heptose  (cytosol)
   Genes: BC87_RS03880 or WP_001300022.1

25. dTDP-4-dehydrorhamnose reductase, reversible, EC 1.1.1.133
   dTDP-4-dehydro-6-deoxy-L-mannose(2-) + H+ + NADPH <=> dTDP-L-rhamnose + NADP+  (cytosol)

26. UDP-3-O-acetylglucosamine deacetylase, EC 3.5.1.108
   H2O + UDP-3-O-(3-hydroxytetradecanoyl)-N-acetylglucosamine => Acetate + UDP-3-O-(3-hydroxytetradecanoyl)-D-glucosamine  (cytosol)
   Genes: WP_000595485.1 or BC87_RS22745

27. UDP-3-O-(3-hydroxymyristoyl)glucosamine acyltransferase, EC 2.3.1.191
   (R)-3-Hydroxytetradecanoyl-[acyl-carrier protein] + UDP-3-O-(3-hydroxytetradecanoyl)-D-glucosamine => acyl carrier protein + H+ + UDP-2,3-bis(3-hydroxytetradecanoyl)glucosamine  (cytosol)
   Genes: BC87_RS22250

28. Lipid A disaccaride synthase, EC 2.4.1.182
   2,3-Bis(3-hydroxytetradecanoyl)-beta-D-glucosaminyl 1-phosphate + UDP-2,3-bis(3-hydroxytetradecanoyl)glucosamine => H+ + Lipid A Disaccharide + UDP  (cytosol)
   Genes: WP_000139659.1 or BC87_RS22235

29. Tetraacyldisaccharide 4kinase, EC 2.7.1.130
   ATP + Lipid A Disaccharide => ADP + H+ + 2,3,23-Tetrakis(beta-hydroxymyristoyl)-D-glucosaminyl-1,6-beta-D-glucosamine 1,4-bisphosphate  (cytosol)
   Genes: BC87_RS18370 or WP_000570563.1

30. UDP-sugar hydrolase, EC 3.6.1.45
   H2O + UDP-2,3-bis(3-hydroxytetradecanoyl)glucosamine => 2 H+ + 2,3-Bis(3-hydroxytetradecanoyl)-beta-D-glucosaminyl 1-phosphate + UMP  (cytosol)
   Genes: BC87_RS20505

Subsystem: Lipopolysaccharide biosynthesis